A KEGG organism pathway
Organism: Anaplasma marginale Gypsy Plains (Prokaryotes > Bacteria > Alphaproteobacteria > Anaplasma)
Derived from the reference map by orthology, which does not show that the pathway is active here.

Genes
U128_03280: ribonuclease E [K08300; EC 3.1.26.12]
eno (U128_02330): enolase [K01689; EC 4.2.1.11]
rho (U128_00180): transcription termination factor Rho [K03628]
rho (U128_03905): transcription termination factor Rho [K03628]
U128_00900: Pmetallo-beta-lactamase [K12574; EC 3.1.-.-]
dnaK (U128_03275): molecular chaperone DnaK [K04043]
U128_03745: molecular chaperone GroeL [K04077; EC 5.6.1.7]
U128_04435: poly(A) polymerase [K00970; EC 2.7.7.19]

The pathway described above: RNA degradation - Anaplasma marginale Gypsy Plains
KEGG pathway amp03018
Class: Genetic Information Processing > Folding, sorting and degradation
